One subsystem of Model Exported from COBRA Toolbox (emilpaulitz/PCM), a genome-scale metabolic model of Arabidopsis thaliana: 12 reactions and 38 genes.

- NADP+ + Malate -> NADPH + CO2, carbon dioxide + Pyruvate in the chloroplast. (S)-Malate:NADP+ oxidoreductase(oxaloacetate-decarboxylating) (EC 1.1.1.40), encoded by NADP-ME4 [AT1G79750] or lcl_NC_003070.9_prot_NP_178093.1_12370.
- H2O, water + Adenosine 5-triphosphate + Pyruvate -> Orthophosphate + Adenosine 5-monophosphate + Phosphoenolpyruvate + 2 H+, proton in the chloroplast. ATP:pyruvate,water phosphotransferase (EC 2.7.9.2), encoded by GRMZM2G412611_T01.CDS. Evidence and GPR from Uniprot or BRENDA
- 2-Phosphoglycerate <-> H2O, water + Phosphoenolpyruvate in the chloroplast. 2-phospho-D-glycerate hydro-lyase (phosphoenolpyruvate-forming) (EC 4.2.1.11), encoded by ENO1 [AT1G74030] or lcl_NC_003070.9_prot_NP_177543.1_11345.
- H2O, water + Fructose 1,6-bisphosphate -> Orthophosphate + 2 H+, proton + D-Fructose 6-phosphate in the chloroplast. D-Fructose-1,6-bisphosphate 1-phosphohydrolase (EC 3.1.3.11), encoded by HCEF1 [AT3G54050] or lcl_NC_003074.8_prot_NP_001190083.1_7657 or lcl_NC_003074.8_prot_NP_190973.1_7656.
- NAD+ + Malate <-> NADH + Oxaloacetate + H+, proton in the chloroplast. (S)-malate:NAD+ oxidoreductase (EC 1.1.1.37), encoded by MDH [AT3G47520] or lcl_NC_003074.8_prot_NP_190336.1_6484.
- NAD+ + Orthophosphate + Glyceraldehyde 3-phosphate <-> NADH + H+, proton + 3-Phospho-D-glyceroyl phosphate in the chloroplast. D-glyceraldehyde-3-phosphate:NAD+ oxidoreductase (phosphorylating) (EC 1.2.1.12, 1.2.1.59), encoded by lcl_NC_003070.9_prot_NP_173080.1_3112 or lcl_NC_003070.9_prot_NP_178071.1_12306.
- Fructose 1,6-bisphosphate <-> 4 H+, proton + Dihydroxyacetone phosphate + Glyceraldehyde 3-phosphate in the chloroplast. D-fructose-1,6-bisphosphate D-glyceraldehyde-3-phosphate-lyase (glycerone-phosphate-forming) (EC 4.1.2.13), encoded by PDE345 [AT2G01140] or FBA1 [AT2G21330] or FBA2 [AT4G38970] or lcl_NC_003071.7_prot_NP_001031386.1_2411 or lcl_NC_003071.7_prot_NP_001031387.1_2409 or lcl_NC_003071.7_prot_NP_178224.1_24 or lcl_NC_003071.7_prot_NP_565508.1_2410 or lcl_NC_003075.7_prot_NP_568049.1_7217 or lcl_NC_003075.7_prot_NP_974710.1_7218.
- Glyceraldehyde 3-phosphate <-> Dihydroxyacetone phosphate in the chloroplast. D-glyceraldehyde-3-phosphate aldose-ketose-isomerase (EC 5.3.1.1), encoded by TIM [AT2G21170] or lcl_NC_003071.7_prot_NP_001077931.1_2369 or lcl_NC_003071.7_prot_NP_001323967.1_2370 or lcl_NC_003071.7_prot_NP_179713.1_2371.
- Adenosine 5-triphosphate + 3-Phosphoglycerate <-> Adenosine 5-diphosphate + 3-Phospho-D-glyceroyl phosphate in the chloroplast. ATP:3-phospho-D-glycerate 1-phosphotransferase (EC 2.7.2.3), encoded by AT1G56190 or PGK1 [AT3G12780] or lcl_NC_003070.9_prot_NP_001117503.1_8397 or lcl_NC_003070.9_prot_NP_176015.1_8396 or lcl_NC_003070.9_prot_NP_178073.1_12308 or lcl_NC_003070.9_prot_NP_849907.1_12309 or lcl_NC_003074.8_prot_NP_187884.1_2288.
- alpha-D-Glucose 6-phosphate <-> D-Fructose 6-phosphate in the chloroplast. alpha-D-Glucose 6-phosphate ketol-isomerase (EC 5.3.1.9), encoded by PGI1 [AT4G24620] or lcl_NC_003075.7_prot_NP_001078444.1_4396 or lcl_NC_003075.7_prot_NP_194193.2_4395.
- 2-Phosphoglycerate <-> 3-Phosphoglycerate in the chloroplast. D-phosphoglycerate 2,3-phosphomutase (EC 5.4.2.11, 5.4.2.12), encoded by lcl_NC_003070.9_prot_NP_001321168.1_4178 or lcl_NC_003070.9_prot_NP_177928.2_12045 or lcl_NC_003070.9_prot_NP_564161.1_4179.
- NAD+ + Malate -> NADH + CO2, carbon dioxide + Pyruvate in the chloroplast. (S)-malate:NAD+ oxidoreductase (decarboxylating) (EC 1.1.1.38, 1.1.1.39), no gene assigned. Imported from aragem model, gpr from Uniprot

Genes: NADP-ME4, lcl_NC_003070.9_prot_NP_178093.1_12370, MDH, lcl_NC_003074.8_prot_NP_190336.1_6484, ENO1, lcl_NC_003070.9_prot_NP_177543.1_11345, HCEF1, lcl_NC_003074.8_prot_NP_001190083.1_7657, lcl_NC_003074.8_prot_NP_190973.1_7656, TIM, lcl_NC_003071.7_prot_NP_001077931.1_2369, lcl_NC_003071.7_prot_NP_001323967.1_2370, lcl_NC_003071.7_prot_NP_179713.1_2371, lcl_NC_003070.9_prot_NP_173080.1_3112, lcl_NC_003070.9_prot_NP_178071.1_12306, PDE345, FBA1, FBA2, lcl_NC_003071.7_prot_NP_001031386.1_2411, lcl_NC_003071.7_prot_NP_001031387.1_2409, lcl_NC_003071.7_prot_NP_178224.1_24, lcl_NC_003071.7_prot_NP_565508.1_2410, lcl_NC_003075.7_prot_NP_568049.1_7217, lcl_NC_003075.7_prot_NP_974710.1_7218, AT1G56190, PGK1, lcl_NC_003070.9_prot_NP_001117503.1_8397, lcl_NC_003070.9_prot_NP_176015.1_8396, lcl_NC_003070.9_prot_NP_178073.1_12308, lcl_NC_003070.9_prot_NP_849907.1_12309, lcl_NC_003074.8_prot_NP_187884.1_2288, lcl_NC_003070.9_prot_NP_001321168.1_4178, lcl_NC_003070.9_prot_NP_177928.2_12045, lcl_NC_003070.9_prot_NP_564161.1_4179, PGI1, lcl_NC_003075.7_prot_NP_001078444.1_4396, lcl_NC_003075.7_prot_NP_194193.2_4395, GRMZM2G412611_T01.CDS

Subsystem: MetaCyc:gluconeogenesis I